Arnold2014_fum2_Cold_Loopless_Rmin (HAHerrmann/FluxSamplingCol0Fum2): starch synthesis
Organism: Arabidopsis thaliana
6 reactions and 15 genes.

1. G6P isomerase, EC 5.3.1.9
   Fructose 6-phosphate <=> Glucose 6-phosphate  (chloroplast)
   Genes: 2*(PGI1 [AT4G24620])

2. Phosphoglucomutase, EC 5.4.2.2
   Glucose 6-phosphate <=> Glucose 1-phosphate  (chloroplast)
   Genes: PGM3 [AT1G23190] or PGM2 [AT1G70730] or PGM [AT5G51820]

3. G1P adenylyltransferase, EC 2.7.7.27
   Adenosine triphosphate + Glucose 1-phosphate => ADP-Glucose + Diphosphate, Pyrophosphate  (chloroplast)
   Genes: 2*(APL1 [AT5G19220] or APL2 [AT1G27680] or APL3 [AT4G39210] or APL4 [AT2G21590]) and 2*(ADG1 [AT5G48300] or APS2 [AT1G05610])

4. starch synthase, EC 2.4.1.21
   H2O, water + ADP-Glucose => Starch, X+1 glucose units + Adenosine diphosphate + H+, proton  (chloroplast)
   Genes: SS1 [AT5G24300] or SS2 [AT3G01180] or SS3 [AT1G11720] or SS4 [AT4G18240]

5. starch synthase, EC 2.4.1.21
   ADP-Glucose + Starch, X+1 glucose units => H+, proton + Adenosine diphosphate + Starch, X+2 glucose units  (chloroplast)
   Genes: SS1 [AT5G24300] or SS2 [AT3G01180] or SS3 [AT1G11720] or SS4 [AT4G18240]

6. starch synthase, EC 2.4.1.21
   ADP-Glucose + Starch, X+2 glucose units => H+, proton + Adenosine diphosphate + Starch, X+3 glucose units  (chloroplast)
   Genes: SS1 [AT5G24300] or SS2 [AT3G01180] or SS3 [AT1G11720] or SS4 [AT4G18240] Closed in the default model.